Pentose phosphate pathway in Gardnerella vaginalis AMD
Subsystem of 682147.3 (emmamglass/bacterialvaginosis_interactions), a genome-scale metabolic model of Gardnerella vaginalis AMD. It holds 13 reactions and 17 genes.
The model file names no subsystems; reactions are grouped by the subsystem or pathway that their identifiers have in BiGG, VMH, KEGG or MetaCyc, so a group may be only a fragment of its pathway.
Gene identifiers with a prefix, such as phau:PH4a_17015, appear to be sequence matches in KEGG and can belong to other species.

1. Ribokinase, EC 2.7.1.15
   D-Ribose + ATP <-> ribose-5-phosphate + ADP + H+  (cytosol)
   Genes: phau:PH4a_17015 or mbj:KQ51_01759 or gva:HMPREF0424_1334

2. 5-phosphoribose pyrophosphorylase, EC 2.7.6.1
   ATP + ribose-5-phosphate <-> AMP + H+ + PRPP  (cytosol)
   Genes: gva:HMPREF0424_1175 or gva:HMPREF0424_1015

3. 5-phosphoribose isomerase, EC 5.3.1.6
   ribose-5-phosphate <-> D-Ribulose5-phosphate  (cytosol)
   Genes: gva:HMPREF0424_0296

4. Phosphogluconate Dehydrogenase (Decarboxylating), EC 1.1.1.351, 1.1.1.44
   6-Phospho-D-gluconate + NADP <-> D-Ribulose5-phosphate + NADPH + CO2  (cytosol)
   Genes: gva:HMPREF0424_0180 or snu:SPNA45_01674

5. Erythrose-4-Phosphate Epimerase, EC 5.1.3.1
   D-Ribulose5-phosphate <-> D-Xylulose5-phosphate  (cytosol)
   Genes: gva:HMPREF0424_0803

6. D-Xylulose 5-Phosphate D-Glyceraldehyde-3-Phosphate-Lyase (Adding Phosphate; Acetyl-Phosphate-Forming), EC 4.1.2.22, 4.1.2.9
   D-Xylulose5-phosphate + Phosphate -> H2O + Glyceraldehyde3-phosphate + Acetylphosphate  (cytosol)
   Genes: gvg:HMPREF0421_20576

7. Transketolase, EC 2.2.1.1
   alpha-D-Ribose 5-phosphate + D-Xylulose5-phosphate <-> Sedoheptulose7-phosphate + Glyceraldehyde3-phosphate  (cytosol)
   Genes: apv:Apar_0129 or gva:HMPREF0424_0902

8. D-Fructose 6-phosphate:D-glyceraldehyde-3-phosphate glycolaldehyde transferase, EC 2.2.1.1
   D-Xylulose5-phosphate + D-Erythrose4-phosphate <-> Glyceraldehyde3-phosphate + 6-O-phosphonato-beta-D-fructofuranose  (cytosol)
   Genes: apv:Apar_0129 or gva:HMPREF0424_0902

9. Transaldolase, EC 2.2.1.2
   Glyceraldehyde3-phosphate + Sedoheptulose7-phosphate <-> D-fructose-6-phosphate + D-Erythrose4-phosphate  (cytosol)
   Genes: gvg:HMPREF0421_20790

10. Deoxyribokinase, EC 2.7.1.15
   deoxyribose-5-phosphate + ADP + H+ <-> Thyminose + ATP  (cytosol)
   Genes: phau:PH4a_17015 or mbj:KQ51_01759 or gva:HMPREF0424_1334

11. Phosphoglucomutase, EC 5.4.2.2, 5.4.2.7
   Ribose 1-phosphate <-> alpha-D-Ribose 5-phosphate  (cytosol)
   Genes: gvh:HMPREF9231_1168 or stur:STURON_00823

12. 6-phosphoglucose dehydrogenase, EC 1.1.1.49
   NADP + beta-D-Glucose 6-phosphate <-> NADPH + H+ + 6-phospho-D-glucono-1-5-lactone  (cytosol)
   Genes: gva:HMPREF0424_0185

13. 6-Phosphogluconolactonase, EC 3.1.1.31
   6-phospho-D-glucono-1-5-lactone + H2O <-> H+ + 6-Phospho-D-gluconate  (cytosol)
   Genes: gva:HMPREF0424_0183